Methane metabolism in Christensenella minuta
Subsystem of 626937.0 (lanl/friendlyNets), a genome-scale metabolic model of Christensenella minuta. It holds 7 reactions and 9 genes.
The model file names no subsystems; reactions are grouped by the subsystem or pathway that their identifiers have in BiGG, VMH, KEGG or MetaCyc, so a group may be only a fragment of its pathway.

1. Coenzyme B:coenzyme M:methanophenazine oxidoreductase, EC 1.8.98.1
   CoM-S-S-CoB + Dihydromethanophenazine + H+ → CoM + HTP + Methanophenazine  (cytosol)
   Genes: B1H56_RS01485 [WP_066520650.1]

2. D-arabino-hex-3-ulose-6-phosphate isomerase, EC 5.3.1.27
   D-arabino-6-Phospho-hex-3-ulose ⇌ D-fructose-6-phosphate  (cytosol)
   Genes: hxlB [WP_242862024.1]

3. ATP:D-fructose-6-phosphate 1-phosphotransferase, EC 2.7.1.11
   D-fructose-6-phosphate + ATP → D-fructose-1,6-bisphosphate + ADP + H+  (cytosol)
   Genes: pfkA [WP_066521771.1] or B1H56_RS02550 [WP_066521486.1]

4. D-Fructose-1,6-bisphosphate 1-phosphohydrolase, EC 3.1.3.11
   H2O + D-fructose-1,6-bisphosphate → Phosphate + D-fructose-6-phosphate  (cytosol)
   Genes: B1H56_RS12615 [WP_066521109.1]

5. D-fructose-1,6-bisphosphate D-glyceraldehyde-3-phosphate-lyase (glycerone-phosphate-forming), EC 4.1.2.13
   D-fructose-1,6-bisphosphate ⇌ Glycerone-phosphate + Glyceraldehyde3-phosphate  (cytosol)
   Genes: B1H56_RS05185 [WP_066518202.1] or B1H56_RS11720 [WP_066523520.1] or fba [WP_066522036.1] or B1H56_RS08580 [WP_066522288.1]

6. methanol:NAD+ oxidoreductase, EC 1.1.1.244
   Methanol + NAD → NADH + Formaldehyde + H+  (cytosol)

7. S-(hydroxymethyl)glutathione synthase, EC 4.4.1.22
   Formaldehyde + GSH ⇌ S-(Hydroxymethyl)glutathione  (cytosol)